unknown_taxon_SEED_model (freiburgermsu/CommScores): Riboflavin metabolism
Organism: an organism or community that the file does not name
10 reactions and 14 genes.
The model file names no subsystems; reactions are grouped by the subsystem or pathway that their identifiers have in BiGG, VMH, KEGG or MetaCyc, so a group may be only a fragment of its pathway.

reaction | equation | compartment | EC | gene rule | PMID
D ribulose 5 phosphate formate lyase L 3 4 dihydroxybutan 2 one 4 phosphate forming | D-Ribulose5-phosphate → Formate + H+ + 3-4-dihydroxy-2-butanone4-phosphate | cytosol | 4.1.99.12 | PAl_S11_assembly.RAST.CDS.2706 or PAl_S11_assembly.RAST.CDS.2706_mRNA | -
5 amino 6 D ribitylaminouracil butanedionetransferase | 4--1-D-Ribitylamino-5-aminouracil + 3-4-dihydroxy-2-butanone4-phosphate → 2 H2O + Phosphate + H+ + 6-7-Dimethyl-8--1-D-ribityllumazine | cytosol | 2.5.1.78 | PAl_S11_assembly.RAST.CDS.99 or PAl_S11_assembly.RAST.CDS.99_mRNA | -
6 7 Dimethyl 8 1 D ribityllumazine 6 7 dimethyl 8 1 D ribityllumazine 2 3 butanediyltransferase | H+ + 2 6-7-Dimethyl-8--1-D-ribityllumazine → Riboflavin + 4--1-D-Ribitylamino-5-aminouracil | cytosol | 2.5.1.9 | PAl_S11_assembly.RAST.CDS.1723 or PAl_S11_assembly.RAST.CDS.1723_mRNA | -
ATP:riboflavin 5'-phosphotransferase | ATP + Riboflavin ⇌ ADP + FMN + H+ | cytosol | 2.7.1.26 | PAl_S11_assembly.RAST.CDS.2547 | -
ATP:FMN adenylyltransferase | ATP + FMN → PPi + FAD | cytosol | 2.7.7.2 | PAl_S11_assembly.RAST.CDS.2547 | -
GTP 7 8 8 9 dihydrolase diphosphate forming | 3 H2O + GTP → PPi + Formate + 3 H+ + 2,5-Diamino-6-(5'-phosphoribosylamino)-4-pyrimidineone | cytosol | 3.5.4.25 | PAl_S11_assembly.RAST.CDS.934 or PAl_S11_assembly.RAST.CDS.934_mRNA | -
2 5 Diamino 6 hydroxy 4 5 phosphoribosylamino pyrimidine 2 aminohydrolase | H2O + H+ + 2,5-Diamino-6-(5'-phosphoribosylamino)-4-pyrimidineone → NH3 + 5-Amino-6--5-phosphoribosylaminouracil | cytosol | 3.5.4.26 | PAl_S11_assembly.RAST.CDS.3656 or PAl_S11_assembly.RAST.CDS.3656_mRNA or PAl_S11_assembly.RAST.CDS.98 | -
5-amino-6-(5-phosphoribitylamino)uracil:NADP+ 1'-oxidoreductase | NADP + 5-Amino-6--5-phosphoribitylaminouracil ⇌ NADPH + H+ + 5-Amino-6--5-phosphoribosylaminouracil | cytosol | 1.1.1.193 | PAl_S11_assembly.RAST.CDS.98 | -
2,5-diamino-6-ribitylamino-4(3H)-pyrimidinone 5'-phosphate deaminase | H2O + H+ + 2,5-diamino-6-ribitylamino-4(3H)-pyrimidinone 5'-phosphate → NH3 + 5-Amino-6--5-phosphoribitylaminouracil | cytosol | 3.5.4.- | PAl_S11_assembly.RAST.CDS.3656 or PAl_S11_assembly.RAST.CDS.3656_mRNA or PAl_S11_assembly.RAST.CDS.98 | -
pyrimidine phosphatase | H2O + 5-Amino-6--5-phosphoribitylaminouracil → Phosphate + 4--1-D-Ribitylamino-5-aminouracil | cytosol | 3.1.3.-, 3.1.3.104 | PAl_S11_assembly.RAST.CDS.4662 or PAl_S11_assembly.RAST.CDS.4662_mRNA | -

Genes: PAl_S11_assembly.RAST.CDS.2706, PAl_S11_assembly.RAST.CDS.2706_mRNA, PAl_S11_assembly.RAST.CDS.934, PAl_S11_assembly.RAST.CDS.934_mRNA, PAl_S11_assembly.RAST.CDS.4662, PAl_S11_assembly.RAST.CDS.4662_mRNA, PAl_S11_assembly.RAST.CDS.2547, PAl_S11_assembly.RAST.CDS.99, PAl_S11_assembly.RAST.CDS.99_mRNA, PAl_S11_assembly.RAST.CDS.1723, PAl_S11_assembly.RAST.CDS.1723_mRNA, PAl_S11_assembly.RAST.CDS.3656, PAl_S11_assembly.RAST.CDS.3656_mRNA, PAl_S11_assembly.RAST.CDS.98